Porphyrin and chlorophyll metabolism in Mycobacterium tuberculosis H37Rv
Subsystem of Path2Models BMID000000142653, a genome-scale metabolic model of Mycobacterium tuberculosis H37Rv. It holds 45 reactions and 30 genes.
The model assigns no subsystems; reactions are grouped by the KEGG pathway of their KEGG reaction, so a group may be only a fragment of its pathway. Arrows are two-way because the pipeline did not curate directions.

1. protoheme IX farnesyltransferase (MNXR55622_i), EC 2.5.1.-
   H2O + heme b + Farnesyl diphosphate <=> diphosphate(3-) + ferroheme o  (intracellular)
   Genes: RVBD_1451

2. R07412 (MNXR2936_i)
   ferroheme o <=> heme a  (intracellular)
   Genes: RVBD_1456c

3. L-glutamate:tRNA(Glu) ligase (AMP-forming) (MNXR48752_i), EC 6.1.1.17, 6.1.1.24
   ATP + L-glutamate + tRNA(Glu) <=> diphosphate(3-) + AMP + L-glutamyl-tRNA(Glu)  (intracellular)
   Genes: RVBD_2992c

4. L-glutamate-semialdehyde: NADP+ oxidoreductase(L-glutamyl-tRNA(Glu)-forming) (MNXR48203_i), EC 1.2.1.70
   H(+) + NADPH + L-glutamyl-tRNA(Glu) <=> (S)-4-amino-5-oxopentanoic acid zwitterion + NADP(+) + tRNA(Glu)  (intracellular)
   Genes: RVBD_0509

5. (S)-4-Amino-5-oxopentanoate 4,5-aminomutase (MNXR2422_i), EC 5.4.3.8
   5-aminolevulinate <=> (S)-4-amino-5-oxopentanoic acid zwitterion  (intracellular)
   Genes: RVBD_0524

6. R05812 (MNXR55165_i), EC 1.3.1.54
   H(+) + cobalt-precorrin-6A + NADPH <=> NADP(+) + cobalt-dihydro-precorrin 6  (intracellular)
   Genes: RVBD_2070c

7. precorrin-6Y:NADP+ oxidoreductase (MNXR32809_i), EC 1.3.1.54
   H(+) + H(+) + precorrin-6A + NADPH <=> NADP(+) + precorrin-6B  (intracellular)
   Genes: RVBD_2070c

8. S-Adenosyl-L-methionine:1-precorrin-6Y C5,15-methyltransferase (C-12-decarboxylating) (MNXR32100_i), EC 2.1.1.132
   2 H(+) + CO(2) + precorrin-8X(7-) + 2 S-adenosyl-L-homocysteine <=> 2 S-adenosyl-L-methionine + precorrin-6B  (intracellular)
   Genes: RVBD_2072c

9. coproporphyrinogen-III:S-adenosyl-L-methionine oxidoreductase(decarboxylating) (MNXR1273_i), EC 1.3.99.22
   2 CO(2) + 2 5'-deoxyadenosine + protoporphyrinogen(2-) + 2 L-methionine zwitterion <=> 2 S-adenosyl-L-methionine + coproporphyrinogen III(4-)  (intracellular)
   Genes: RVBD_2388c

10. S-adenosyl-L-methionine:uroporphyrin-III C-methyltransferase (MNXR32574_i), EC 2.1.1.107
   H(+) + 2 S-adenosyl-L-homocysteine + dihydrosirohydrochlorin <=> 2 S-adenosyl-L-methionine + uroporphyrinogen III(8-)  (intracellular)
   Genes: RVBD_0511 or RVBD_2847c

11. S-adenosyl-L-methionine:cobalt-factor-II C20-methyltransferase (MNXR59918_i), EC 2.1.1.151
   H(+) + S-adenosyl-L-homocysteine + cobalt-factor III <=> S-adenosyl-L-methionine + cobalt-sirohydrochlorin  (intracellular)
   Genes: RVBD_2066

12. R05809 (MNXR30917_i), EC 2.1.1.131
   S-adenosyl-L-homocysteine + cobalt-precorrin 4 <=> S-adenosyl-L-methionine + cobalt-precorrin 3  (intracellular)
   Genes: RVBD_2066

13. cobalt-precorrin-4 methyltransferase (MNXR30918_i), EC 2.1.1.133
   H(+) + S-adenosyl-L-homocysteine + cobalt-precorrin 5 <=> S-adenosyl-L-methionine + cobalt-precorrin 4  (intracellular)
   Genes: RVBD_2071c

14. S-adenosyl-L-methionine:precorrin-4 C20-methyltransferase (MNXR32098_i), EC 2.1.1.130
   H(+) + precorrin-3A(7-) + S-adenosyl-L-homocysteine <=> S-adenosyl-L-methionine + dihydrosirohydrochlorin  (intracellular)
   Genes: RVBD_2066

15. S-adenosyl-L-methionine:precorrin-3B C17-methyltransferase (MNXR4114_i), EC 2.1.1.131
   2 H(+) + precorrin-4(8-) + S-adenosyl-L-homocysteine <=> precorrin-3B(7-) + S-adenosyl-L-methionine  (intracellular)
   Genes: RVBD_2066

16. S-adenosyl-L-methionine:precorrin-4 C11 methyltransferase (MNXR4113_i), EC 2.1.1.133
   H(+) + precorrin-5(8-) + S-adenosyl-L-homocysteine <=> precorrin-4(8-) + S-adenosyl-L-methionine  (intracellular)
   Genes: RVBD_2071c

17. precorrin-3A,NADH:oxygen oxidoreductase (20-hydroxylating) (MNXR8364_i), EC 1.14.13.83
   H(+) + NADH(2-) + precorrin-3A(7-) + dioxygen <=> precorrin-3B(7-) + H2O + NAD(+)  (intracellular)
   Genes: RVBD_2064

18. S-Adenosyl-L-methionine:uroporphyrin-III C-methyltransferase (MNXR32398_i), EC 1.3.1.76, 2.1.1.107
   H(+) + NADH(2-) + sirohydrochlorin <=> NAD(+) + dihydrosirohydrochlorin  (intracellular)
   Genes: RVBD_2847c

19. Uroporphyrinogen-III carboxy-lyase (MNXR5288_i), EC 4.1.1.37
   4 H(+) + uroporphyrinogen III(8-) <=> 4 CO(2) + coproporphyrinogen III(4-)  (intracellular)
   Genes: RVBD_2678c

20. Uroporphyrinogen I carboxy-lyase (MNXR5289_i), EC 4.1.1.37
   4 H(+) + uroporphyrinogen I <=> 4 CO(2) + coproporphyrinogen I  (intracellular)
   Genes: RVBD_2678c

21. Coproporphyrinogen:oxygen oxidoreductase(decarboxylating) (MNXR1272_i), EC 1.3.3.3
   2 H(+) + dioxygen + coproporphyrinogen III(4-) <=> 2 CO(2) + 2 H2O + protoporphyrinogen(2-)  (intracellular)
   Genes: RVBD_2388c

22. protoporphyrinogen-IX:oxygen oxidoreductase (MNXR56673_i), EC 1.3.3.4
   3 hydrogen peroxide + Protoporphyrin <=> protoporphyrinogen(2-) + 3 dioxygen  (intracellular)
   Genes: RVBD_2677c

23. protoporphyrinogen IX:menaquinone oxidoreductase (MNXR61165_i), EC 1.3.5.3
   Protoporphyrin + 3 Menaquinol <=> protoporphyrinogen(2-) + 3 Menaquinone  (intracellular)
   Genes: RVBD_2677c

24. Hydroxymethylbilane hydro-lyase(cyclizing) (MNXR5287_i), EC 4.2.1.75
   H2O + uroporphyrinogen III(8-) <=> preuroporphyrinogen(8-)  (intracellular)
   Genes: RVBD_0260c or RVBD_0511

25. porphobilinogen:(4-[2-carboxyethyl]-3-[carboxymethyl]pyrrol-2-yl)methyltransferase (hydrolysing) (MNXR2980_i), EC 2.5.1.61, 4.2.1.24, 4.3.1.8
   H2O + 4 porphobilinogen(1-) <=> 4 NH4(+) + preuroporphyrinogen(8-)  (intracellular)
   Genes: RVBD_0510

26. R05222 (MNXR356_i), EC 2.7.7.62
   H(+) + GTP + adenosylcobinamide phosphate(1-) <=> diphosphate(3-) + adenosylcobinamide-GDP  (intracellular)
   Genes: RVBD_0254c

27. R05223 (MNXR496_i), EC 2.7.8.26
   H(+) + GMP(3-) + adenosylcobalamin <=> adenosylcobinamide-GDP + alpha-ribazole  (intracellular)
   Genes: RVBD_2208

28. protoheme ferro-lyase (protoporphyrin-forming) (MNXR55401_i), EC 4.99.1.1
   2 H(+) + heme b <=> Fe(2+) + Protoporphyrin  (intracellular)
   Genes: RVBD_1485

29. S-Adenosyl-L-methionine:uroporphyrin-III C-methyltransferase (MNXR55914_i), EC 4.99.1.4
   H(+) + 2 H(+) + siroheme <=> Fe(2+) + sirohydrochlorin  (intracellular)
   Genes: RVBD_2847c

30. Magnesium-protoporphyrin IX chelatase (MNXR55730_i), EC 6.6.1.1
   H2O + ATP + Mg(2+) + Protoporphyrin <=> 3 H(+) + ADP + phosphate + Mg-protoporphyrin  (intracellular)
   Genes: RVBD_0958 or RVBD_2850c

31. 5-aminolevulinate hydro-lyase (adding 5-aminolevulinate and cyclizing; porphobilinogen-forming) (MNXR4380_i), EC 4.2.1.24
   H(+) + 2 H2O + porphobilinogen(1-) <=> 2 5-aminolevulinate  (intracellular)
   Genes: RVBD_0512

32. Precorrin 8X 11,12-methylmutase (MNXR32101_i), EC 5.4.1.2
   H(+) + precorrin-8X(7-) <=> hydrogenobyrinate  (intracellular)
   Genes: RVBD_2065

33. R05224 (MNXR36169_i), EC 6.3.5.9
   2 H2O + 2 ATP + 2 L-glutamine zwitterion + hydrogenobyrinate <=> 2 H(+) + 2 ADP + 2 L-glutamate + 2 phosphate + hydrogenobyrinate a,c-diamide  (intracellular)
   Genes: RVBD_2848c

34. cobyrinate:L-glutamine amido-ligase (ADP-forming) (MNXR36227_i), EC 6.3.5.11
   2 H(+) + 2 ADP + 2 L-glutamate + 2 phosphate + cob(II)yrinic acid a,c diamide(4-) <=> cob(II)yrinate(6-) + 2 H2O + 2 ATP + 2 L-glutamine zwitterion  (intracellular)
   Genes: RVBD_2848c

35. R05814 (MNXR55166_i), EC 5.4.1.2
   cob(II)yrinate(6-) <=> cobalt-precorrin-8X  (intracellular)
   Genes: RVBD_2065

36. R05225 (MNXR36170_i), EC 6.3.5.10
   4 H(+) + 4 ADP + adenosylcobyrate + 4 L-glutamate + 4 phosphate <=> adenosylcob(III)yrinate a,c-diamide + 4 H2O + 4 ATP + 4 L-glutamine zwitterion  (intracellular)
   Genes: RVBD_0255c

37. ATP:cob(I)yrinic acid-a,c-diamide Cobeta-adenosyltransferase (MNXR55175_i), EC 2.5.1.17
   H(+) + ATP + Cob(I)yrinate a,c diamide <=> adenosylcob(III)yrinate a,c-diamide + triphosphate(4-)  (intracellular)
   Genes: RVBD_2849c

38. ATP:cobinamide Cobeta-adenosyltransferase (MNXR1053_i), EC 2.5.1.17
   H(+) + cob(I)inamide + ATP <=> triphosphate(4-) + adenosylcobinamide  (intracellular)
   Genes: RVBD_2849c

39. R05221 (MNXR495_i), EC 2.7.1.156
   H(+) + ADP + adenosylcobinamide phosphate(1-) <=> ATP + adenosylcobinamide  (intracellular)
   Genes: RVBD_0254c

40. R06558 (MNXR60183_i), EC 2.7.1.156
   H(+) + GTP + adenosylcobinamide <=> H(+) + GDP(2-) + adenosylcobinamide phosphate(1-)  (intracellular)
   Genes: RVBD_0254c

41. adenosylcobyric acid:(R)-1-aminopropan-2-yl phosphate ligase (MNXR469_i), EC 6.3.1.10
   H(+) + ADP + adenosylcobinamide phosphate(1-) + phosphate <=> (R)-1-ammoniopropan-2-yl phosphate(1-) + ATP + adenosylcobyrate  (intracellular)
   Genes: RVBD_2236c

42. adenosylcobyric acid:(R)-1-aminopropan-2-ol ligase (ADP-forming) (MNXR468_i), EC 6.3.1.10
   H(+) + adenosylcobinamide + ADP + phosphate <=> (2R)-2-hydroxypropylammonium + ATP + adenosylcobyrate  (intracellular)
   Genes: RVBD_2236c

43. adenosylcobinamide amidohydrolase (MNXR494_i), EC 3.5.1.90
   H2O + adenosylcobinamide <=> (2R)-2-hydroxypropylammonium + adenosylcobyrate  (intracellular)
   Genes: RVBD_2236c

44. hydrogenobyrinic-acid-a,c-diamide:cobalt cobalt-ligase (ADP-forming) (MNXR55153_i), EC 6.6.1.2
   H2O + ATP + Co(2+) + hydrogenobyrinate a,c-diamide <=> 3 H(+) + ADP + phosphate + cob(II)yrinic acid a,c diamide(4-)  (intracellular)
   Genes: RVBD_2062c

45. Nicotinate-nucleotide:dimethylbenzimidazole phospho-D-ribosyltransferase (MNXR3837_i), EC 2.4.2.21
   H(+) + alpha-ribazole 5'-phosphate(2-) + nicotinate <=> 5,6-dimethylbenzimidazole + nicotinate beta-D-ribonucleotide  (intracellular)
   Genes: RVBD_2207

Genes: RVBD_2388c, RVBD_1451, RVBD_1485, RVBD_0958, RVBD_2850c, RVBD_2677c, RVBD_2678c, RVBD_0260c, RVBD_0511, RVBD_2847c, RVBD_0510, RVBD_0512, RVBD_0524, RVBD_0509, RVBD_2992c, RVBD_2066, RVBD_2071c, RVBD_2070c, RVBD_2064, RVBD_2065, RVBD_2848c, RVBD_2062c, RVBD_2849c, RVBD_0255c, RVBD_0254c, RVBD_2208, RVBD_2207, RVBD_1456c, RVBD_2236c, RVBD_2072c